Path2Models BMID000000141838: Lipopolysaccharide biosynthesis
Organism: Geodermatophilus obscurus (strain ATCC 25078 / DSM 43160 / JCM 3152 / G-20)
3 reactions and 2 genes.
The model assigns no subsystems; reactions are grouped by the KEGG pathway of their KEGG reaction, so a group may be only a fragment of its pathway. Arrows are two-way because the pipeline did not curate directions.

reaction | equation | compartment | EC | gene rule | PMID
MNXR4759_i: D-glycero-beta-D-manno-heptose-7-phosphate aldose-ketose-isomerase | sedoheptulose 7-phosphate(2-) ⇌ D-glycero-beta-D-manno-heptose 7-phosphate | intracellular | 5.3.1.28 | Gobs_0460 | -
MNXR37169_i: R05146 | (KDO)2-(lauroyl)-lipid IVA + holo-[acyl-carrier protein] ⇌ a dodecanoyl-[acp] + (KDO)2-lipid IVA | intracellular | 2.3.1.- | Gobs_3185 | -
MNXR19003_i: D-glycero-alpha-D-manno-heptose 7-phosphate aldose-ketose-isomerase | sedoheptulose 7-phosphate(2-) ⇌ D-glycero-alpha-D-manno-heptose 7-phosphate | intracellular | 5.3.1.28 | Gobs_0460 | -

Genes: Gobs_0460, Gobs_3185